Fatty acid biosynthesis in an organism or community that the file does not name
Subsystem of gapfilled_cpd00028_c0 (C-CoMP-STC/GEM-mit1002), a genome-scale metabolic model of an organism or community that the file does not name. It holds 35 reactions and 18 genes.
The model file names no subsystems; reactions are grouped by the subsystem or pathway that their identifiers have in BiGG, VMH, KEGG or MetaCyc, so a group may be only a fragment of its pathway.

1. (3R)-3-Hydroxybutanoyl-[acyl-carrier-protein] hydro-lyase (rxn05334_c0), EC 2.3.1.85, 2.3.1.86, 4.2.1.58
   (R)-3-Hydroxyoctanoyl-[acyl-carrier protein] <=> H2O + (2E)-Octenoyl-[acp]  (cytosol)
   Genes: 1960 or 988

2. Octanoyl-[acyl-carrier protein]:malonyl-CoA C-acyltransferase(decarboxylating, oxoacyl- and enoyl-reducing) (rxn05325_c0), EC 1.3.1.9, 2.3.1.86
   NADH + H+ + (2E)-Octenoyl-[acp] => NAD + Octanoyl-ACP  (cytosol)
   Genes: 3377

3. Octanoyl-[acyl-carrier protein]:malonyl-[acyl-carrier-protein] C-acyltransferase (decarboxylating) (rxn05343_c0), EC 2.3.1.179, 2.3.1.180, 2.3.1.41
   Octanoyl-ACP + Malonyl-acyl-carrierprotein- => CO2 + 3-oxodecanoyl-acp + ACP  (cytosol)
   Genes: 2453 or 1666

4. (3R)-3-Hydroxydecanoyl-[acyl-carrier-protein]:NADP+ oxidoreductase (rxn05338_c0), EC 1.1.1.100, 2.3.1.85, 2.3.1.86
   NADP + (R)-3-Hydroxydecanoyl-[acyl-carrier protein] <=> NADPH + H+ + 3-oxodecanoyl-acp  (cytosol)
   Genes: 1664

5. [Acyl-carrier-protein] acetyltransferase (rxn05458_c0)
   CoA + H+ + hexadecanoyl-acp <=> Palmitoyl-CoA + ACP  (cytosol)
   Genes: 1663

6. Malonyl-CoA:[acyl-carrier-protein] S-malonyltransferase (rxn05465_c0), EC 2.3.1.39, 2.3.1.85, 2.3.1.86
   H+ + Malonyl-CoA + ACP <=> CoA + Malonyl-acyl-carrierprotein-  (cytosol)
   Genes: 1665 or 1663

7. butyryl-[acyl-carrier protein]:malonyl-[acyl-carrier-protein] C-acyltransferase (decarboxylating) (rxn05346_c0), EC 2.3.1.179, 2.3.1.180, 2.3.1.41
   Butyryl-ACP + Malonyl-acyl-carrierprotein- => CO2 + 3-Oxohexanoyl-[acp] + ACP  (cytosol)
   Genes: 2453 or 1666

8. (3R)-3-Hydroxyhexanoyl-[acyl-carrier-protein]:NADP+ oxidoreductase (rxn05337_c0), EC 1.1.1.100, 2.3.1.85, 2.3.1.86
   NADP + D-3-Hydroxyhexanoyl-[acp] <=> NADPH + 3-Oxohexanoyl-[acp]  (cytosol)
   Genes: 1664

9. acetyl-CoA:[acyl-carrier-protein] S-acetyltransferase (rxn05349_c0), EC 2.3.1.179, 2.3.1.180, 2.3.1.38
   Acetyl-CoA + ACP <=> CoA + Acetyl-ACP  (cytosol)
   Genes: 1665

10. Acyl-[acyl-carrier-protein]:malonyl-[acyl-carrier-protein] C-acyltransferase (decarboxylating) (rxn05347_c0), EC 2.3.1.179, 2.3.1.180, 2.3.1.41
   Malonyl-acyl-carrierprotein- + Acetyl-ACP => CO2 + Acetoacetyl-ACP + ACP  (cytosol)
   Genes: 2453 or 1666

11. (3R)-3-Hydroxybutanoyl-[acyl-carrier protein]:NADP+ oxidoreductase (rxn05339_c0), EC 1.1.1.100, 2.3.1.85, 2.3.1.86
   NADP + (R)-3-Hydroxybutanoyl-[acyl-carrier protein] <=> NADPH + Acetoacetyl-ACP  (cytosol)
   Genes: 1664

12. hexanoyl-[acyl-carrier protein]:malonyl-[acyl-carrier-protein] C-acyltransferase (decarboxylating) (rxn05350_c0), EC 2.3.1.179, 2.3.1.180, 2.3.1.41
   H+ + Hexanoyl-ACP + Malonyl-acyl-carrierprotein- => CO2 + 3-oxooctanoyl-acp + ACP  (cytosol)
   Genes: 2453 or 1666

13. (3R)-3-Hydroxyoctanoyl-[acyl-carrier-protein]:NADP+ oxidoreductase (rxn05341_c0), EC 1.1.1.100, 2.3.1.85, 2.3.1.86
   NADP + (R)-3-Hydroxyoctanoyl-[acyl-carrier protein] <=> NADPH + H+ + 3-oxooctanoyl-acp  (cytosol)
   Genes: 1664

14. FabH (rxn08766_c0), EC 2.3.1.180
   Acetyl-CoA + Malonyl-acyl-carrierprotein- => CoA + CO2 + Acetoacetyl-ACP  (cytosol)
   Genes: 1662

15. Decanoyl-[acyl-carrier protein]:malonyl-[acyl-carrier-protein] C-acyltransferase (decarboxylating) (rxn05348_c0), EC 2.3.1.179, 2.3.1.180, 2.3.1.41
   Decanoyl-ACP + Malonyl-acyl-carrierprotein- => CO2 + 3-oxododecanoyl-acp + ACP  (cytosol)
   Genes: 2453 or 1666

16. (3R)-3-Hydroxydodecanoyl-[acyl-carrier-protein]:NADP+ oxidoreductase (rxn05340_c0), EC 1.1.1.100, 2.3.1.85, 2.3.1.86
   NADP + D-3-Hydroxydodecanoyl-[acp] <=> NADPH + 3-oxododecanoyl-acp  (cytosol)
   Genes: 1664

17. dodecanoyl-[acyl-carrier-protein]:malonyl-[acyl-carrier-protein] C-acyltransferase (decarboxylating) (rxn05345_c0), EC 2.3.1.179, 2.3.1.180, 2.3.1.41
   Dodecanoyl-ACP + Malonyl-acyl-carrierprotein- => CO2 + 3-oxotetradecanoyl-acp + ACP  (cytosol)
   Genes: 2453 or 1666

18. (3R)-3-Hydroxytetradecanoyl-[acyl-carrier-protein]:NADP+ oxidoreductase (rxn05342_c0), EC 1.1.1.100, 2.3.1.85, 2.3.1.86
   NADP + HMA <=> NADPH + 3-oxotetradecanoyl-acp  (cytosol)
   Genes: 1664

19. Tetradecanoyl-[acyl-carrier protein]:malonyl-[acyl-carrier-protein] C-acyltransferase (decarboxylating) (rxn05344_c0), EC 2.3.1.179, 2.3.1.180, 2.3.1.41
   Myristoyl-ACP + Malonyl-acyl-carrierprotein- => CO2 + 3-oxohexadecanoyl-acp + ACP  (cytosol)
   Genes: 2453 or 1666

20. (3R)-3-Hydroxypalmitoyl-[acyl-carrier-protein]:NADP+ oxidoreductase (rxn05336_c0), EC 1.1.1.100, 2.3.1.85, 2.3.1.86
   NADP + R-3-hydroxypalmitoyl-acyl-carrierprotein- <=> NADPH + 3-oxohexadecanoyl-acp  (cytosol)
   Genes: 1664

21. (3R)-3-Hydroxybutanoyl-[acyl-carrier-protein] hydro-lyase (rxn05329_c0), EC 4.2.1.58
   (R)-3-Hydroxybutanoyl-[acyl-carrier protein] <=> H2O + But-2-enoyl-[acyl-carrier protein]  (cytosol)
   Genes: 988 or 1960

22. Butyryl-[acyl-carrier protein]:malonyl-CoA C-acyltransferase(decarboxylating, oxoacyl- and enoyl-reducing) (rxn05322_c0), EC 1.3.1.9, 2.3.1.86
   NADH + 2 H+ + But-2-enoyl-[acyl-carrier protein] => NAD + Butyryl-ACP  (cytosol)
   Genes: 3377

23. (3R)-3-Hydroxypalmitoyl-[acyl-carrier-protein] hydro-lyase (rxn05335_c0), EC 2.3.1.85, 2.3.1.86, 4.2.1.59
   HMA <=> H2O + (2E)-Tetradecenoyl-[acp]  (cytosol)
   Genes: 1960

24. Tetradecanoyl-[acyl-carrier protein]:malonyl-CoA C-acyltransferase(decarboxylating, oxoacyl- and enoyl-reducing) (rxn05323_c0), EC 1.3.1.9, 2.3.1.86
   NADH + 2 H+ + (2E)-Tetradecenoyl-[acp] => NAD + Myristoyl-ACP  (cytosol)
   Genes: 3377

25. (3R)-3-Hydroxybutanoyl-[acyl-carrier-protein] hydro-lyase (rxn05330_c0), EC 2.3.1.85, 2.3.1.86, 4.2.1.58
   D-3-Hydroxyhexanoyl-[acp] <=> H2O + (2E)-Hexenoyl-[acp]  (cytosol)
   Genes: 988 or 1960

26. Hexanoyl-[acyl-carrier protein]:malonyl-CoA C-acyltransferase(decarboxylating, oxoacyl- and enoyl-reducing) (rxn05326_c0), EC 1.3.1.9, 2.3.1.86
   NADH + H+ + (2E)-Hexenoyl-[acp] => NAD + Hexanoyl-ACP  (cytosol)
   Genes: 3377

27. Palmitate:CoA ligase (AMP-forming) (rxn00947_c0), EC 6.2.1.3
   ATP + CoA + Palmitate => PPi + AMP + H+ + Palmitoyl-CoA  (cytosol)
   Genes: 2502 or 3251 or 2279 or 2454 or 744 or 2455 or 781

28. (3R)-3-Hydroxybutanoyl-[acyl-carrier-protein] hydro-lyase (rxn05331_c0), EC 2.3.1.85, 2.3.1.86, 4.2.1.58
   D-3-Hydroxydodecanoyl-[acp] <=> H2O + (2E)-Dodecenoyl-[acp]  (cytosol)
   Genes: 988 or 1960

29. Dodecanoyl-[acyl-carrier protein]:malonyl-CoA C-acyltransferase(decarboxylating, oxoacyl- and enoyl-reducing) (rxn05324_c0), EC 1.3.1.9, 2.3.1.86
   NADH + 2 H+ + (2E)-Dodecenoyl-[acp] => NAD + Dodecanoyl-ACP  (cytosol)
   Genes: 3377

30. Acetyl-CoA:carbon-dioxide ligase (ADP-forming) (rxn00533_c0), EC 6.4.1.2
   ATP + Acetyl-CoA + H2CO3 => ADP + Phosphate + H+ + Malonyl-CoA  (cytosol)
   Genes: 993 or 2443

31. (3R)-3-Hydroxypalmitoyl-[acyl-carrier-protein] hydro-lyase (rxn05332_c0), EC 2.3.1.85, 2.3.1.86, 4.2.1.61
   R-3-hydroxypalmitoyl-acyl-carrierprotein- <=> H2O + (2E)-Hexadecenoyl-[acp]  (cytosol)
   Genes: 988 or 1960

32. Hexadecanoyl-[acyl-carrier protein]:malonyl-CoA C-acyltransferase(decarboxylating, oxoacyl- and enoyl-reducing) (rxn05328_c0), EC 1.3.1.9, 2.3.1.86
   NADH + H+ + (2E)-Hexadecenoyl-[acp] => NAD + hexadecanoyl-acp  (cytosol)
   Genes: 3377

33. (3R)-3-Hydroxybutanoyl-[acyl-carrier-protein] hydro-lyase (rxn05333_c0), EC 2.3.1.85, 2.3.1.86, 4.2.1.58
   (R)-3-Hydroxydecanoyl-[acyl-carrier protein] <=> H2O + H+ + (2E)-Decenoyl-[acp]  (cytosol)
   Genes: 1960

34. Decanoyl-[acyl-carrier protein]:malonyl-CoA C-acyltransferase(decarboxylating, oxoacyl- and enoyl-reducing) (rxn05327_c0), EC 1.3.1.9, 2.3.1.86
   NADH + 2 H+ + (2E)-Decenoyl-[acp] => NAD + Decanoyl-ACP  (cytosol)
   Genes: 3377

35. decenoyl-[acyl-carrier-protein] delta2-trans-delta3-cis-isomerase (rxn07455_c0), EC 5.3.3.14
   (2E)-Decenoyl-[acp] <=> cis-3-Decenoyl-[acyl-carrier protein]  (cytosol)
   Genes: 1960 or 1960